A KEGG organism pathway
Organism: Methanosarcina thermophila CHTI-55 (Prokaryotes > Archaea > Methanobacteriota > Methanosarcina)
The steps and any description are KEGG's general ones. This genome's genes are matched to them by orthology.

Reaction sequence 1:
1. Acetyl-CoA <=> Acetyl phosphate. Acetyl-CoA + Orthophosphate <=> CoA + Acetyl phosphate (R00230, EC 2.3.1.8). Catalysed by phosphate acetyltransferase: MSTHC_2268.
2. Acetyl phosphate <=> Acetate. ATP + Acetate <=> ADP + Acetyl phosphate (R00315, EC 2.7.2.1). Catalysed by acetate kinase: MSTHC_2267.

Further reactions:
L-Alanine <=> Pyruvate. L-Alanine + NAD+ + H2O <=> Pyruvate + Ammonia + NADH + H+ (R00396, EC 1.4.1.1). Catalysed by alanine dehydrogenase: MSTHC_0580.

This pathway is Taurine and hypotaurine metabolism - Methanosarcina thermophila CHTI-55.
KEGG pathway mthe00430
Class: Metabolism > Metabolism of other amino acids

Modules complete in this genome:
Phosphate acetyltransferase-acetate kinase pathway, acetyl-CoA => acetate (M00579)
